4-nitrotoluene degradation II in an organism or community that the file does not name
Subsystem of Andres (Talon-Jost/SynCom), a genome-scale metabolic model of an organism or community that the file does not name. It holds 6 reactions and 20 genes.

1. 2-Aminomuconate semialdehyde:NAD+ 6-oxidoreductase (rxn02744_c0), EC 1.2.1.32
   H2O + NAD + 2-Aminomuconate semialdehyde ⇌ 3 H+ + NADH + o-Aminomuconate  (cytosol)
   Genes: gnl_DSMZ_unitig_0_quiver_consensus_1266793_1265372 or gnl_DSMZ_unitig_0_quiver_consensus_1271596_1270181 or gnl_DSMZ_unitig_0_quiver_consensus_2336076_2337554 or gnl_DSMZ_unitig_0_quiver_consensus_240754_242169 or gnl_DSMZ_unitig_0_quiver_consensus_2675802_2677316 or gnl_DSMZ_unitig_0_quiver_consensus_3129301_3130752 or gnl_DSMZ_unitig_0_quiver_consensus_3474543_3475964 or gnl_DSMZ_unitig_0_quiver_consensus_3929091_3930542 or gnl_DSMZ_unitig_0_quiver_consensus_398703_397282 or gnl_DSMZ_unitig_0_quiver_consensus_4062040_4060589 or gnl_DSMZ_unitig_0_quiver_consensus_4098407_4096932 or gnl_DSMZ_unitig_0_quiver_consensus_4192404_4190944 or gnl_DSMZ_unitig_0_quiver_consensus_4339104_4340543 or gnl_DSMZ_unitig_0_quiver_consensus_5575875_5574460 or gnl_DSMZ_unitig_0_quiver_consensus_5932829_5931387 or gnl_DSMZ_unitig_0_quiver_consensus_6231957_6233459 or gnl_DSMZ_unitig_0_quiver_consensus_6529508_6530965 or gnl_DSMZ_unitig_0_quiver_consensus_6859512_6858040

2. 2-aminomuconate aminohydrolase (rxn02743_c0), EC 3.5.99.5
   H2O + H+ + o-Aminomuconate → NH3 + 4-Oxalocrotonate  (cytosol)
   Genes: gnl_DSMZ_unitig_0_quiver_consensus_4344162_4344581

3. 4-Oxalocrotonate carboxy-lyase (rxn01894_c0), EC 4.1.1.77
   H+ + 4-Oxalocrotonate → CO2 + Oxopent-4-enoate  (cytosol)
   Genes: gnl_DSMZ_unitig_0_quiver_consensus_4343371_4344039
   KEGG R02602; MetaNetX MNXR95044

4. 2-hydroxy-5-methyl-cis,cis-muconic semialdehyde:NAD+ 6-oxidoreductase (rxn03654_c0), EC 1.2.1.32
   H2O + NAD + 2-Hydroxy-5-methyl-cis,cis-muconic semialdehyde ⇌ 2 H+ + NADH + 2-Hydroxy-5-methyl-cis,cis-muconate  (cytosol)
   Genes: gnl_DSMZ_unitig_0_quiver_consensus_1266793_1265372 or gnl_DSMZ_unitig_0_quiver_consensus_1271596_1270181 or gnl_DSMZ_unitig_0_quiver_consensus_2336076_2337554 or gnl_DSMZ_unitig_0_quiver_consensus_240754_242169 or gnl_DSMZ_unitig_0_quiver_consensus_2675802_2677316 or gnl_DSMZ_unitig_0_quiver_consensus_3129301_3130752 or gnl_DSMZ_unitig_0_quiver_consensus_3474543_3475964 or gnl_DSMZ_unitig_0_quiver_consensus_3929091_3930542 or gnl_DSMZ_unitig_0_quiver_consensus_398703_397282 or gnl_DSMZ_unitig_0_quiver_consensus_4062040_4060589 or gnl_DSMZ_unitig_0_quiver_consensus_4098407_4096932 or gnl_DSMZ_unitig_0_quiver_consensus_4192404_4190944 or gnl_DSMZ_unitig_0_quiver_consensus_4339104_4340543 or gnl_DSMZ_unitig_0_quiver_consensus_5575875_5574460 or gnl_DSMZ_unitig_0_quiver_consensus_5932829_5931387 or gnl_DSMZ_unitig_0_quiver_consensus_6231957_6233459 or gnl_DSMZ_unitig_0_quiver_consensus_6529508_6530965 or gnl_DSMZ_unitig_0_quiver_consensus_6859512_6858040

5. 2-Oxo-5-methyl-cis-muconate carboxy-lyase (rxn03675_c0), EC 4.1.1.77
   H+ + 2-Oxo-5-methyl-cis-muconate → CO2 + 2-Hydroxy-cis-hex-2,4-dienoate  (cytosol)
   Genes: gnl_DSMZ_unitig_0_quiver_consensus_4343371_4344039
   MetaNetX MNXR95045

6. 4-oxalocrotonate carboxy-lyase (rxn18926_c0), EC 4.1.1.77
   H+ + (2Z)-5-oxohex-2-enedioate → CO2 + 2-keto-4-pentenoate  (cytosol)
   Genes: gnl_DSMZ_unitig_0_quiver_consensus_4343371_4344039

Genes: gnl_DSMZ_unitig_0_quiver_consensus_4343371_4344039, gnl_DSMZ_unitig_0_quiver_consensus_4344162_4344581, gnl_DSMZ_unitig_0_quiver_consensus_1266793_1265372, gnl_DSMZ_unitig_0_quiver_consensus_1271596_1270181, gnl_DSMZ_unitig_0_quiver_consensus_2336076_2337554, gnl_DSMZ_unitig_0_quiver_consensus_240754_242169, gnl_DSMZ_unitig_0_quiver_consensus_2675802_2677316, gnl_DSMZ_unitig_0_quiver_consensus_3129301_3130752, gnl_DSMZ_unitig_0_quiver_consensus_3474543_3475964, gnl_DSMZ_unitig_0_quiver_consensus_3929091_3930542, gnl_DSMZ_unitig_0_quiver_consensus_398703_397282, gnl_DSMZ_unitig_0_quiver_consensus_4062040_4060589, gnl_DSMZ_unitig_0_quiver_consensus_4098407_4096932, gnl_DSMZ_unitig_0_quiver_consensus_4192404_4190944, gnl_DSMZ_unitig_0_quiver_consensus_4339104_4340543, gnl_DSMZ_unitig_0_quiver_consensus_5575875_5574460, gnl_DSMZ_unitig_0_quiver_consensus_5932829_5931387, gnl_DSMZ_unitig_0_quiver_consensus_6231957_6233459, gnl_DSMZ_unitig_0_quiver_consensus_6529508_6530965, gnl_DSMZ_unitig_0_quiver_consensus_6859512_6858040